Transport, Outer Membrane in an organism or community that the file does not name
Subsystem of GCF_022693435.1 (pascalaldo/bigg_models_data), a genome-scale metabolic model of an organism or community that the file does not name. It holds 13 reactions.
The model file names no subsystems; reactions are grouped by the subsystem or pathway that their identifiers have in BiGG, VMH, KEGG or MetaCyc, so a group may be only a fragment of its pathway.

Boundary reactions, extracellular space, both ways: (2R,4S)-2-methyl-2,3,3,4-tetrahydroxytetrahydrofuran; Beta alanylL alanine; Beta alanyl beta alanine; Beta alanylL glycine; Beta alanylL leucine; Beta Alaninamide; L-Carnosine; Guanine.
Boundary reactions, periplasm, leaves the system: Cellulose (n=4 repeating units).
Boundary reactions, periplasm, both ways: Flavin adenine dinucleotide oxidized; FMN C17H19N4O9P; 3 Hydroxy 4Z decenic acid; 3 Hydroxydodecanoic acid.